Magnetospirillum magneticum AMB-1 SEED model (ModelSEED/ProjectNotebooks): Threonine and Homoserine Biosynthesis
Organism: Paramagnetospirillum magneticum
4 reactions and 4 genes.

1. ATP:L-aspartate 4-phosphotransferase (rxn00337), EC 2.7.2.4
   ATP + L-Aspartate + H+ <=> ADP + 4-Phospho-L-aspartate  (cytosol)
   Genes: peg.1440

2. L-Aspartate-4-semialdehyde:NADP+ oxidoreductase (phosphorylating) (rxn01643), EC 1.2.1.11
   NADPH + 4-Phospho-L-aspartate => NADP + Phosphate + L-Aspartate4-semialdehyde  (cytosol)
   Genes: peg.555

3. L-Homoserine:NAD+ oxidoreductase (rxn01301), EC 1.1.1.3
   NAD + L-Homoserine <=> NADH + H+ + L-Aspartate4-semialdehyde  (cytosol)
   Genes: peg.3339

4. O-Phospho-L-homoserine phospho-lyase (adding water) (rxn01069), EC 4.2.3.1
   H2O + O-Phospho-L-homoserine => Phosphate + H+ + L-Threonine  (cytosol)
   Genes: peg.3033

Genes: peg.1440, peg.555, peg.3339, peg.3033